Path2Models BMID000000142055: Chloroalkane and chloroalkene degradation
Organism: Pseudomonas denitrificans ATCC 13867
5 reactions and 6 genes.
The model assigns no subsystems; reactions are grouped by the KEGG pathway of their KEGG reaction, so a group may be only a fragment of its pathway. Arrows are two-way because the pipeline did not curate directions.

- H(+) + NADH(2-) + trans-3-Chloroallyl aldehyde <-> 3-chloroprop-2-en-1-ol + NAD(+) in the intracellular. trans-3-Chloro-2-propene-1-ol:NAD+ oxidoreductase (EC 1.1.1.1), encoded by H681_07690 or H681_12350 or H681_24465.
- H(+) + NADH(2-) + cis-3-Chloroallyl aldehyde <-> cis-3-chloroprop-2-en-1-ol + NAD(+) in the intracellular. cis-3-chloro-2-propene-1-ol:NAD+ oxidoreductase (EC 1.1.1.1), encoded by H681_07690 or H681_12350 or H681_24465.
- H2O + formaldehyde + NAD(+) <-> 2 H(+) + NADH(2-) + formate in the intracellular. Formaldehyde:NAD+ oxidoreductase (EC 1.2.1.22, 1.2.1.24, 1.2.1.3, 1.2.1.32, 1.2.1.46, 1.5.1.12), encoded by H681_24590.
- 5 H(+) + 2 formate + 3 Cl(-) + NAD(+) <-> H(+) + NADH(2-) + trichloroethene + 2 H2O + dioxygen in the intracellular. toluene dioxygenase (EC 1.14.12.11), encoded by H681_12740 or H681_14480.
- 4 H(+) + 3 Cl(-) + glyoxylate + NAD(+) <-> H(+) + NADH(2-) + trichloroethene + H2O + dioxygen in the intracellular. toluene dioxygenase (EC 1.14.12.11), encoded by H681_12740 or H681_14480.